AGORA2 Enterococcus faecium E3083: Aminosugar metabolism
Organism: Enterococcus faecium E3083
12 reactions and 13 genes.

reaction | equation | compartment | EC | gene rule | PMID
ACGAMK: N-Acetylglucosamine Kinase | N-acetyl-D-glucosamine + ATP => N-acetyl-D-glucosamine 6-phosphate(2-) + ADP + H+ | cytosol | 2.7.1.59 | - | -
AGDC: N-Acetylglucosamine-6-Phosphate Deacetylase | N-acetyl-D-glucosamine 6-phosphate(2-) + H2O => Acetate + D-Glucosamine 6-phosphate | cytosol | 3.5.1.25 | OKO_RS04110 | -
G6PDA: Glucosamine-6-Phosphate Deaminase | D-Glucosamine 6-phosphate + H2O => D-Fructose 6-phosphate + Ammonium | cytosol | 3.5.99.6 | OKO_RS13030 | -
GF6PTA: Glutamine-Fructose-6-Phosphate Transaminase | D-Fructose 6-phosphate + L-glutamine => D-Glucosamine 6-phosphate + L-glutamate | cytosol | 2.6.1.16 | 1138924.3.642.peg | -
AMANAPEr: N-acetylmannosamine 6-phosphate epimerase | N-acetyl-D-mannosamine 6-phosphate(2-) <=> N-acetyl-D-glucosamine 6-phosphate(2-) | cytosol | 5.1.3.9 | OKO_RS05500 | -
UAGDP: UDP-N-Acetylglucosamine Diphosphorylase | N-Acetyl-D-glucosamine 1-phosphate + H+ + UTP => Diphosphate + UDP-N-acetyl-alpha-D-glucosamine(2-) | cytosol | 2.7.7.23 | 1138924.3.2499_5_4.peg | -
UAG2E: UDP-N-acetylglucosamine 2-epimerase | UDP-N-acetyl-alpha-D-glucosamine(2-) <=> UDP-N-acetyl-D-mannosamine | cytosol | 5.1.3.14 | OKO_RS07500 or OKO_RS07465 | -
UACMAMAT: beta-1,4-N-acetylmannosaminyltransferase | UDP-N-acetyl-D-mannosamine + Undecaprenyl diphospho N-acetyl-glucosamine <=> N-Acetyl-beta-D-mannosaminyl-1,4-N-acetyl-D- glucosaminyldiphosphoundecaprenol + H+ + UDP | cytosol | 2.4.1.187 | - | -
UAG2EMA: UDP-N-acetyl-D-glucosamine 2-epimerase (Hydrolysis) | H2O + UDP-N-acetyl-alpha-D-glucosamine(2-) <=> N-acetyl-D-mannosamine + H+ + UDP | cytosol | 3.2.1.183, 5.1.3.14, 5.1.3.7 | OKO_RS07465 or OKO_RS07500 | -
AMANK: N-Acetyl-D-Mannosamine Kinase | N-acetyl-D-mannosamine + ATP => N-acetyl-D-mannosamine 6-phosphate(2-) + ADP + H+ | cytosol | 2.7.1.60 | OKO_RS07920 | -
UAG4E: UDP-N-Acetylglucosamine 4-Epimerase | UDP-N-acetyl-alpha-D-glucosamine(2-) <=> UDP-N-acetyl-D-galactosamine(2-) | cytosol | 5.1.3.7 | OKO_RS14240 or OKO_RS07520 or OKO_RS06795 | -
UAGCVT_r: UDP-N-acetylglucosamine 1-carboxyvinyltransferase (EC 2.5.1.7) | Phosphoenolpyruvate + UDP-N-acetyl-alpha-D-glucosamine(2-) <=> phosphate + UDP-N-acetyl-3-O-(1-carboxyvinyl)-D-glucosamine | cytosol | 2.5.1.7 | OKO_RS07940 or OKO_RS13595 | -

Genes: OKO_RS04110, OKO_RS05500, OKO_RS07920, OKO_RS13030, 1138924.3.642.peg, OKO_RS07500, OKO_RS07465, OKO_RS14240, OKO_RS07520, OKO_RS06795, OKO_RS07940, OKO_RS13595, 1138924.3.2499_5_4.peg